Cardiolipin Biosynthesis CL(18:1(11Z)/18:2(9Z,12Z)/18:2(9Z,12Z)/16:1(9Z)) (SMP0078886, PW079902)

Organism: Bos taurus
Category: Metabolic

Reactions
1. NADH + Dihydroxyacetone phosphate + Hydrogen Ion => NAD + Glycerol 3-phosphate; enzyme: Glycerol-3-phosphate dehydrogenase [NAD(+)], cytoplasmic (GPD1)
2. Glycerol 3-phosphate + cis-Vaccenoyl-CoA => Coenzyme A + LPA(18:1(11Z)/0:0); enzyme: Dihydroxyacetone phosphate acyltransferase (GNPAT)
3. Linoleoyl-CoA + LPA(18:1(11Z)/0:0) => Coenzyme A + PA(18:1(11Z)/18:2(9Z,12Z)); enzyme: 1-acyl-sn-glycerol-3-phosphate acyltransferase delta (AGPAT4)
4. Transport: PA(18:1(11Z)/18:2(9Z,12Z)) [Mitochondrial Outer Membrane] => PA(18:1(11Z)/18:2(9Z,12Z)) [Mitochondrial Inner Membrane]
5. PA(18:1(11Z)/18:2(9Z,12Z)) + Cytidine triphosphate => CDP-DG(18:1(11Z)/18:2(9Z,12Z)) + Pyrophosphate; enzyme: Phosphatidate cytidylyltransferase 2 (CDS2); EC 2.7.7.41
6. CDP-DG(18:1(11Z)/18:2(9Z,12Z)) + Glycerol 3-phosphate => Cytidine monophosphate + PGP(18:1(11Z)/18:2(9Z,12Z)); enzyme: CDP-diacylglycerol--glycerol-3-phosphate 3-phosphatidyltransferase, mitochondrial (PGS1); EC 2.7.8.5
7. PGP(18:1(11Z)/18:2(9Z,12Z)) + Water => PG(18:1(11Z)/18:2(9Z,12Z)) + Phosphate; enzyme: Protein tyrosine phosphatase, mitochondrial 1 (PTPMT1)
8. CDP-DG(18:2(9Z,12Z)/16:1(9Z)) + PG(18:1(11Z)/18:2(9Z,12Z)) => CL(18:1(11Z)/18:2(9Z,12Z)/18:2(9Z,12Z)/16:1(9Z)) + Cytidine monophosphate; enzyme: CRLS1 protein (CRLS1)

Linked pathways
Glycolysis via Dihydroxyacetone phosphate

Proteins
Glycerol-3-phosphate dehydrogenase [NAD(+)], cytoplasmic (GPD1, Q5EA88); Phosphatidate cytidylyltransferase 2 (CDS2, A0JNC1); Dihydroxyacetone phosphate acyltransferase (GNPAT, A4IF87); CDP-diacylglycerol--glycerol-3-phosphate 3-phosphatidyltransferase, mitochondrial (PGS1, Q2KJ28); CRLS1 protein (CRLS1, A5PJS7); Protein tyrosine phosphatase, mitochondrial 1 (PTPMT1, Q2NKZ7); 1-acyl-sn-glycerol-3-phosphate acyltransferase delta (AGPAT4, Q5E9R2)

Metabolites
CDP-DG(18:1(11Z)/18:2(9Z,12Z)); CDP-DG(18:2(9Z,12Z)/16:1(9Z)); CL(18:1(11Z)/18:2(9Z,12Z)/18:2(9Z,12Z)/16:1(9Z)); Coenzyme A; Cytidine monophosphate; Cytidine triphosphate; Dihydroxyacetone phosphate; Glycerol 3-phosphate; Hydrogen Ion; LPA(18:1(11Z)/0:0); Linoleoyl-CoA; NAD; NADH; PA(18:1(11Z)/18:2(9Z,12Z)); PG(18:1(11Z)/18:2(9Z,12Z)); PGP(18:1(11Z)/18:2(9Z,12Z)); Phosphate; Pyrophosphate; Water; cis-Vaccenoyl-CoA

Description
Cardiolipin (CL) is an important component of the inner mitochondrial membrane where it constitutes about 20% of the total lipid composition. It is essential for the optimal function of numerous enzymes that are involved in mitochondrial energy metabolism. (Wikipedia) Cardiolipin biosynthesis occurs mainly in the mitochondria, but there also exists an alternative synthesis route for CDP-diacylglycerol that takes place in the endoplasmic reticulum. This second route may supplement this pathway. All membrane-localized enzymes are coloured dark green in the image. First, dihydroxyacetone phosphate (or glycerone phosphate) from glycolysis is used by the cytosolic enzyme glycerol-3-phosphate dehydrogenase [NAD(+)] to synthesize sn-glycerol 3-phosphate. Second, the mitochondrial outer membrane enzyme glycerol-3-phosphate acyltransferase esterifies an acyl-group to the sn-1 position of sn-glycerol 3-phosphate to form 1-acyl-sn-glycerol 3-phosphate (lysophosphatidic acid or LPA). Third, the enzyme 1-acyl-sn-glycerol-3-phosphate acyltransferase converts LPA into phosphatidic acid (PA or 1,2-diacyl-sn-glycerol 3-phosphate) by esterifying an acyl-group to the sn-2 position of the glycerol backbone. PA is then transferred to the inner mitochondrial membrane to continue cardiolipin synthesis. Fourth, magnesium-dependent phosphatidate cytidylyltransferase catalyzes the conversion of PA into CDP-diacylglycerol. Fifth, CDP-diacylglycerol--glycerol-3-phosphate 3-phosphatidyltransferase synthesizes phosphatidylglycerophosphate (PGP). Sixth, phosphatidylglycerophosphatase and protein-tyrosine phosphatase dephosphorylates PGP to form phosphatidylglycerol (PG). Last, cardiolipin synthase catalyzes the synthesis of cardiolipin by transferring a phosphatidyl group from a second CDP-diacylglycerol to PG. It requires a divalent metal cation cofactor.